# Fluorobenzoate degradation - Burkholderia sp. CCGE1001
KEGG pathway bug00364
Organism: Burkholderia sp. CCGE1001 (Prokaryotes > Bacteria > Betaproteobacteria > Burkholderia)
Projected from a reference pathway through KEGG orthologs, so not all of it need apply to this organism.
Class: Metabolism > Xenobiotics biodegradation and metabolism

## Reactions
  2-Bromomaleylacetate => 2-Maleylacetate. 2-Bromomaleylacetate + NADH + H+ <=> 2-Maleylacetate + NAD+ + Bromide (R07781, EC 1.3.1.32). Catalysed by maleylacetate reductase: BC1001_5755.
  2-Fluorobenzoate => 2-Fluorocyclohexadiene-cis,cis-1,2-diol-1-carboxylate. 2-Fluorobenzoate + NADH + H+ + Oxygen <=> 2-Fluorocyclohexadiene-cis,cis-1,2-diol-1-carboxylate + NAD+ (R08100, EC 1.14.12.10). Catalysed by benzoate/toluate 1,2-dioxygenase subunit alpha: BC1001_1341; benzoate/toluate 1,2-dioxygenase subunit beta: BC1001_1342; benzoate/toluate 1,2-dioxygenase reductase component: BC1001_1343.
  2-Fluorobenzoate => 6-Fluorocyclohexadiene-cis,cis-1,2-diol-1-carboxylate. 2-Fluorobenzoate + NADH + H+ + Oxygen <=> 6-Fluorocyclohexadiene-cis,cis-1,2-diol-1-carboxylate + NAD+ (R08101, EC 1.14.12.10). Catalysed by benzoate/toluate 1,2-dioxygenase subunit alpha: BC1001_1341; benzoate/toluate 1,2-dioxygenase subunit beta: BC1001_1342; benzoate/toluate 1,2-dioxygenase reductase component: BC1001_1343.
  3-Fluorocatechol => 2-Fluoro-cis,cis-muconate. 3-Fluorocatechol + Oxygen <=> 2-Fluoro-cis,cis-muconate (R08114, EC 1.13.11.1). Catalysed by catechol 1,2-dioxygenase: BC1001_0621, BC1001_1340.
  5-Fluoromuconolactone => 2-Maleylacetate. 5-Fluoromuconolactone + H2O <=> 2-Maleylacetate + Hydrofluoric acid (R08120, EC 3.1.1.45). Catalysed by carboxymethylenebutenolidase: BC1001_4949.
  4-Fluorocatechol => 3-Fluoro-cis,cis-muconate. 4-Fluorocatechol + Oxygen <=> 3-Fluoro-cis,cis-muconate (R08115, EC 1.13.11.1). Catalysed by catechol 1,2-dioxygenase: BC1001_0621, BC1001_1340.
  3-Fluoro-cis,cis-muconate <=> 4-Fluoromuconolactone (R08116, EC 5.5.1.1). Catalysed by muconate cycloisomerase: BC1001_1338, BC1001_2044.
  4-Fluoromuconolactone => 2-Maleylacetate. 4-Fluoromuconolactone + H2O <=> 2-Maleylacetate + Hydrofluoric acid (R08121, EC 3.1.1.45). Catalysed by carboxymethylenebutenolidase: BC1001_4949.
  3-Fluorobenzoate => 3-Fluorocyclohexadiene-cis,cis-1,2-diol-1-carboxylate. 3-Fluorobenzoate + NADH + Oxygen + H+ <=> 3-Fluorocyclohexadiene-cis,cis-1,2-diol-1-carboxylate + NAD+ (R08108, EC 1.14.12.10). Catalysed by benzoate/toluate 1,2-dioxygenase subunit alpha: BC1001_1341; benzoate/toluate 1,2-dioxygenase subunit beta: BC1001_1342; benzoate/toluate 1,2-dioxygenase reductase component: BC1001_1343.
  3-Fluorocyclohexadiene-cis,cis-1,2-diol-1-carboxylate => 3-Fluorocatechol. 3-Fluorocyclohexadiene-cis,cis-1,2-diol-1-carboxylate + NAD+ <=> 3-Fluorocatechol + NADH + CO2 + H+ (R08111, EC 1.3.1.25). Catalysed by dihydroxycyclohexadiene carboxylate dehydrogenase: BC1001_1344.
  3-Fluorobenzoate => 5-Fluorocyclohexadiene-cis,cis-1,2-diol-1-carboxylate. 3-Fluorobenzoate + NADH + H+ + Oxygen <=> 5-Fluorocyclohexadiene-cis,cis-1,2-diol-1-carboxylate + NAD+ (R08109, EC 1.14.12.10). Catalysed by benzoate/toluate 1,2-dioxygenase subunit alpha: BC1001_1341; benzoate/toluate 1,2-dioxygenase subunit beta: BC1001_1342; benzoate/toluate 1,2-dioxygenase reductase component: BC1001_1343.
  5-Fluorocyclohexadiene-cis,cis-1,2-diol-1-carboxylate => 4-Fluorocatechol. 5-Fluorocyclohexadiene-cis,cis-1,2-diol-1-carboxylate + NAD+ <=> 4-Fluorocatechol + NADH + CO2 + H+ (R08112, EC 1.3.1.25). Catalysed by dihydroxycyclohexadiene carboxylate dehydrogenase: BC1001_1344.
  4-Fluorobenzoate => 4-Fluorocyclohexadiene-cis,cis-1,2-diol-1-carboxylate. 4-Fluorobenzoate + NADH + H+ + Oxygen <=> 4-Fluorocyclohexadiene-cis,cis-1,2-diol-1-carboxylate + NAD+ (R08110, EC 1.14.12.10). Catalysed by benzoate/toluate 1,2-dioxygenase subunit alpha: BC1001_1341; benzoate/toluate 1,2-dioxygenase subunit beta: BC1001_1342; benzoate/toluate 1,2-dioxygenase reductase component: BC1001_1343.
  4-Fluorocyclohexadiene-cis,cis-1,2-diol-1-carboxylate => 4-Fluorocatechol. 4-Fluorocyclohexadiene-cis,cis-1,2-diol-1-carboxylate + NAD+ <=> 4-Fluorocatechol + NADH + CO2 + H+ (R08113, EC 1.3.1.25). Catalysed by dihydroxycyclohexadiene carboxylate dehydrogenase: BC1001_1344.
